Cardiolipin Biosynthesis CL(i-13:0/19:0/22:0/25:0) (PW247337)

Organism: Homo sapiens
Category: Metabolic

Summary:
Cardiolipin (CL) is an important component of the inner mitochondrial membrane where it constitutes about 20% of the total lipid composition. It is essential for the optimal function of numerous enzymes that are involved in mitochondrial energy metabolism (Wikipedia). Cardiolipin biosynthesis occurs mainly in the mitochondria, but there also exists an alternative synthesis route for CDP-diacylglycerol that takes place in the endoplasmic reticulum. This second route may supplement this pathway. All membrane-localized enzymes are coloured dark green in the image. First, dihydroxyacetone phosphate (or glycerone phosphate) from glycolysis is used by the cytosolic enzyme glycerol-3-phosphate dehydrogenase [NAD(+)] to synthesize sn-glycerol 3-phosphate. Second, the mitochondrial outer membrane enzyme glycerol-3-phosphate acyltransferase esterifies an acyl-group to the sn-1 position of sn-glycerol 3-phosphate to form 1-acyl-sn-glycerol 3-phosphate (lysophosphatidic acid or LPA). Third, the enzyme 1-acyl-sn-glycerol-3-phosphate acyltransferase converts LPA into phosphatidic acid (PA or 1,2-diacyl-sn-glycerol 3-phosphate) by esterifying an acyl-group to the sn-2 position of the glycerol backbone. PA is then transferred to the inner mitochondrial membrane to continue cardiolipin synthesis. Fourth, magnesium-dependent phosphatidate cytidylyltransferase catalyzes the conversion of PA into CDP-diacylglycerol. Fifth, CDP-diacylglycerol--glycerol-3-phosphate 3-phosphatidyltransferase synthesizes phosphatidylglycerophosphate (PGP). Sixth, phosphatidylglycerophosphatase and protein-tyrosine phosphatase dephosphorylates PGP to form phosphatidylglycerol (PG). Last, cardiolipin synthase catalyzes the synthesis of cardiolipin by transferring a phosphatidyl group from a second CDP-diacylglycerol to PG. It requires a divalent metal cation cofactor.

Proteins:
Glycerol-3-phosphate dehydrogenase [NAD(+)], cytoplasmic (GPD1, P21695); 1-Acyl-sn-glycerol-3-phosphate acyltransferase epsilon (AGPAT5, Q9NUQ2); Phosphatidate cytidylyltransferase 2 (CDS2, O95674); CDP-diacylglycerol--glycerol-3-phosphate 3-phosphatidyltransferase, mitochondrial (PGS1, Q32NB8); Phosphatidylglycerophosphatase and protein-tyrosine phosphatase 1 (PTPMT1, Q8WUK0); Cardiolipin synthase (CRLS1, Q9UJA2); Glycerol-3-phosphate acyltransferase

Genes in the diagram:
GPAM

Metabolites:
CDP-DG(22:0/25:0); Coenzyme A; Cytidine monophosphate; Cytidine triphosphate; Dihydroxyacetone phosphate; Glycerol 3-phosphate; Hydrogen Ion; Isotridecanoyl-CoA; LysoPA(i-13:0/0:0); NAD; NADH; Nonadecanoyl-CoA; PG(16:0/16:0); Phosphate; Pyrophosphate; Water

Reactions among these elements:
1. Dihydroxyacetone phosphate + NADH => Glycerol 3-phosphate + NAD; catalyst: Glycerol-3-phosphate dehydrogenase [NAD(+)], cytoplasmic (GPD1)
2. Isotridecanoyl-CoA + Glycerol 3-phosphate => Coenzyme A + LysoPA(i-13:0/0:0); catalyst: Glycerol-3-phosphate acyltransferase (GPAM)

References:
PMID 16678169, PMID 21173190, PMID 22409430, PMID 18238778, PMID 16460752